One subsystem of SRR9274780.asm1 (Gibbons-Lab/2021_microbiome_course_data), a genome-scale metabolic model of an organism or community that the file does not name: 5 reactions and 5 genes.
The model file names no subsystems; reactions are grouped by the subsystem or pathway that their identifiers have in BiGG, VMH, KEGG or MetaCyc, so a group may be only a fragment of its pathway.

1. Dihydropyrimidinase (5,6-dihydrouracil), EC 3.5.2.2
   5,6-dihydrouracil + H2O -> N-Carbamoyl-beta-alanine + H+  (cytosol)
   Genes: k141_106_8 or k141_74_45

2. Dihydropyrimidinase (dihydrothymine), EC 3.5.2.2
   5,6-Dihydrothymine + H2O -> 3-Ureidoisobutyrate + H+  (cytosol)
   Genes: k141_74_45

3. Beta-ureidopropionase (D-3-amino-isobutanoate forming)
   3-Ureidoisobutyrate + H2O + 2 H+ -> D-3-Amino-isobutanoate + CO2 + Ammonium  (cytosol)
   Genes: k141_85_20

4. Dihydrouracil dehydrogenase (NADP), EC 1.3.1.2
   5,6-dihydrouracil + NADP+ <-> H+ + NADPH + Uracil  (cytosol)
   Genes: k141_36_78 or (k141_10_5 and k141_36_78)

5. Dihydrothymin dehydrogenase (NADP), EC 1.3.1.2
   5,6-Dihydrothymine + NADP+ <-> H+ + NADPH + Thymine  (cytosol)
   Genes: k141_36_78 or (k141_10_5 and k141_36_78)

Subsystem: Pyrimidine catabolism